Carbohydrate Metabolism in an organism or community that the file does not name
Subsystem of Mergem of iABA974 (mergem v1.1.0) (AzizBenA/iABA974_SoF1_GEM), a genome-scale metabolic model of an organism or community that the file does not name. It holds 5 reactions and 2 genes.
The model file names no subsystems; reactions are grouped by the subsystem or pathway that their identifiers have in BiGG, VMH, KEGG or MetaCyc, so a group may be only a fragment of its pathway.

reaction | equation | compartment | EC | gene rule | PMID
Acetate CoA ligase AMP-forming | Acetate + ATP + H+ => Acetyl adenylate + Diphosphate | cytosol | - | AAFOLC_17955 | -
Acetyl adenylate CoA ligase AMP-forming | Acetyl adenylate + CoA <=> Acetyl-CoA + AMP + H+ | cytosol | - | AAFOLC_17955 | -
Catechol oxygen 2 3-oxidoreductasedecyclizing | Catechol + O2 => 2-Hydroxymuconate semialdehyde | cytosol | 1.13.11.2 | AAFOLC_00695 | -
Gluconokinase | ATP + D-Gluconate => 6-Phospho-D-gluconate + ADP + H+ | cytosol | 2.7.1.12 | - | -
Hexokinase (D-fructose:ATP) | ATP + D-Fructose => ADP + D-Fructose 6-phosphate + H+ | cytosol | 2.7.1.56, 2.7.1.11, 2.7.1.1, 2.7.1.4 | - | -